Glycine, serine, alanine, and threonine metabolism in Escherichia coli 178900
Subsystem of AGORA2 Escherichia coli 178900, a genome-scale metabolic model of Escherichia coli 178900, version 2.01. It holds 22 reactions and 39 genes.

1. Aminoacetone:Oxygen Oxidoreductase (Deaminating) (Flavin-Containing) (AACTOOR), EC 1.4.3.21, 1.4.3.4, 1.4.3.6
   ammonioacetone + Water + O2 → Hydrogen peroxide + methylglyoxal + Ammonium  (cytosol)
   Genes: EC178900_RS09570

2. aspartate kinase, irreversible (ASPKi)
   L-aspartate + ATP → 4-Phospho-L-aspartate + ADP  (cytosol)
   Genes: 1116108.3.4554.peg or 1116108.3.4631.peg or 1116108.3.5084.peg

3. aspartate-semialdehyde dehydrogenase (ASAD), EC 1.2.1.11
   L-Aspartate 4-semialdehyde + Nicotinamide adenine dinucleotide phosphate + hydrogenphosphate ⇌ 4-Phospho-L-aspartate + proton + Nicotinamide adenine dinucleotide phosphate - reduced  (cytosol)
   Genes: 1116108.3.2805_2.peg or 1116108.3.3993_2.peg

4. choline dehydrogenase (CHOLD), EC 1.1.1.-, 1.1.1.1
   Choline + Nicotinamide adenine dinucleotide → betaine aldehyde + proton + Nicotinamide adenine dinucleotide - reduced  (cytosol)
   Genes: (WP_001381666.1 or EC178900_RS03815) or (WP_001301151.1 or WP_001058802.1 or EC178900_RS03900 or EC178900_RS21520 or EC178900_RS08755 or EC178900_RS29040)

5. betaine-aldehyde dehydrogenase (BETALDHx), EC 1.2.1.8
   betaine aldehyde + Water + Nicotinamide adenine dinucleotide → glycine betaine + 2 proton + Nicotinamide adenine dinucleotide - reduced  (cytosol)
   Genes: EC178900_RS03820

6. betaine-aldehyde dehydrogenase (BETALDHy), EC 1.2.1.8
   betaine aldehyde + Water + Nicotinamide adenine dinucleotide phosphate → glycine betaine + 2 proton + Nicotinamide adenine dinucleotide phosphate - reduced  (cytosol)
   Genes: EC178900_RS03820

7. homoserine dehydrogenase (NADH) (HSDx), EC 1.1.1.3
   L-homoserine + Nicotinamide adenine dinucleotide ⇌ L-Aspartate 4-semialdehyde + proton + Nicotinamide adenine dinucleotide - reduced  (cytosol)
   Genes: 1116108.3.4554_1.peg or 1116108.3.5084_1.peg

8. homoserine dehydrogenase (NADPH) (HSDy), EC 1.1.1.3
   L-homoserine + Nicotinamide adenine dinucleotide phosphate ⇌ L-Aspartate 4-semialdehyde + proton + Nicotinamide adenine dinucleotide phosphate - reduced  (cytosol)
   Genes: 1116108.3.4554.peg or 1116108.3.5084.peg

9. homoserine kinase (HSK), EC 2.7.1.39
   ATP + L-homoserine → ADP + proton + O-phosphonato-L-homoserine(2-)  (cytosol)
   Genes: 1116108.3.5085_6.peg

10. Threonine Synthase (THRS), EC 4.2.3.1
   Water + O-phosphonato-L-homoserine(2-) → hydrogenphosphate + L-threonine  (cytosol)
   Genes: 1116108.3.5086.peg

11. Threonine aldolase (THRAi)
   L-threonine → Acetaldehyde + Glycine  (cytosol)
   Genes: 1116108.3.1271.peg

12. glycine-cleavage complex (GCCa), EC 1.4.4.2
   Glycine + proton + Lipoylprotein → S-Aminomethyldihydrolipoylprotein + Carbon dioxide  (cytosol)
   Genes: EC178900_RS17565

13. glycine cleavage complex (GCCb), EC 2.1.2.10
   S-Aminomethyldihydrolipoylprotein + 5,6,7,8-Tetrahydrofolate → Dihydrolipolprotein + 5,10-Methylenetetrahydrofolate + Ammonium  (cytosol)
   Genes: (EC178900_RS17575 and EC178900_RS17570) or (EC178900_RS15610 or WP_001028614.1 or WP_000173474.1)

14. glycine-cleavage complex (GCCc), EC 1.8.1.4
   Dihydrolipolprotein + Nicotinamide adenine dinucleotide → proton + Lipoylprotein + Nicotinamide adenine dinucleotide - reduced  (cytosol)
   Genes: EC178900_RS02665 or (EC178900_RS17570 and EC178900_RS17565) or (EC178900_RS17570 and unknown genes

15. Glycine Hydroxymethyltransferase, Reversible (GHMT2r), EC 2.1.2.1
   L-serine + 5,6,7,8-Tetrahydrofolate ⇌ Glycine + Water + 5,10-Methylenetetrahydrofolate  (cytosol)
   Genes: 1116108.3.3068.peg

16. glycine C-acetyltransferase (GLYAT), EC 2.3.1.29
   Acetyl-CoA + Glycine ⇌ L-2-amino-3-oxobutanoic acid + Coenzyme A  (cytosol)
   Genes: 1116108.3.3535_5.peg or 1116108.3.3536_5.peg or 1116108.3.4198_4.peg

17. L-threonine dehydrogenase (THRD), EC 1.1.1.103
   Nicotinamide adenine dinucleotide + L-threonine → L-2-amino-3-oxobutanoic acid + proton + Nicotinamide adenine dinucleotide - reduced  (cytosol)
   Genes: 1116108.3.4197.peg

18. L-Threonine Deaminase (THRD_L), EC 4.3.1.19
   L-threonine → 2-Oxobutanoate + Ammonium  (cytosol)
   Genes: 1116108.3.3675_2.peg or 1116108.3.4345_3.peg

19. O-carbamoyl-L-serine ammonia-lyase (decarboxylating; pyruvate-forming) (OCSERAL)
   Water + proton + O-Carbamoyl-L-serine ⇌ Carbon dioxide + 2 Ammonium + Pyruvate  (cytosol)
   Genes: WP_000626410.1

20. Phosphoserine Transaminase (PSERT), EC 2.6.1.52
   3-phosphonatooxypyruvate(3-) + L-glutamate → 2-Oxoglutarate + O-Phospho-L-serine  (cytosol)
   Genes: 1116108.3.1309_2.peg

21. Phosphoserine Phosphatase (L-Serine) (PSP_L), EC 3.1.3.3
   Water + O-Phospho-L-serine → hydrogenphosphate + L-serine  (cytosol)
   Genes: 1116108.3.5061_4.peg

22. d_Serine deaminase (SERD_D), EC 4.3.1.18
   D-serine → Ammonium + Pyruvate  (cytosol)
   Genes: EC178900_RS14975 or WP_000426427.1